One subsystem of C_acetobutylicum (DriesClose/Validation-PaRMMoSaHN), a genome-scale metabolic model of an organism or community that the file does not name: 6 reactions and 5 genes.

reaction | equation | compartment | EC | gene rule | PMID
acetyl-CoA:2-oxoglutarate C-acetyltransferase (thioester-hydrolysing, carboxymethyl forming) | H+ + CoA + Homocitrate <-> H2O + 2-Oxoglutarate + Acetyl-CoA | cytosol | 2.3.3.14, 4.1.3.21 | BCPNCO_01455 | -
L-2-Aminoadipate:2-oxoglutarate aminotransferase | 2-Oxoglutarate + L-2-Aminoadipate <-> L-Glutamate + 2-Oxoadipate | cytosol | 2.6.1.39 | BCPNCO_11745 or BCPNCO_18660 | -
Isocitrate:NAD+ oxidoreductase (decarboxylating) | NAD + Isocitrate -> CO2 + NADH + 2-Oxoglutarate | cytosol | 1.1.1.87, 1.1.1.286 | BCPNCO_05145 or BCPNCO_16175 | -
(1R,2S)-1-hydroxybutane-1,2,4-tricarboxylate:NAD+ oxidoreductase (decarboxylating) | NAD + Homoisocitrate -> CO2 + NADH + 2-Oxoadipate | cytosol | 1.1.1.87, 1.1.1.286 | BCPNCO_05145 or BCPNCO_16175 | -
Isocitrate:NAD+ oxidoreductase (decarboxylating) | NAD + D-threo-Isocitric acid -> CO2 + NADH + 2-Oxoglutarate | cytosol | 1.1.1.87, 1.1.1.286 | BCPNCO_05145 or BCPNCO_16175 | -
Isocitrate:NAD+ oxidoreductase (decarboxylating) | NAD + D-erythro-Isocitric acid -> CO2 + NADH + 2-Oxoglutarate | cytosol | 1.1.1.87, 1.1.1.286 | BCPNCO_05145 or BCPNCO_16175 | -

Genes: BCPNCO_01455, BCPNCO_05145, BCPNCO_16175, BCPNCO_11745, BCPNCO_18660

Subsystem: L-lysine biosynthesis V